YL27 (AGStecher/OMM12-Resource): L-arabinose degradation II
Organism: an organism or community that the file does not name
27 reactions and 4 genes.

1. Glycerol:NAD+ oxidoreductase, EC 1.1.1.21, 1.1.1.139
   NAD + Glycerol <-> H+ + NADH + D-Glyceraldehyde  (cytosol)
   Genes: QQR09098_1
   KEGG R01036; MetaNetX MNXR95709

2. Glycerol:NADP+ oxidoreductase, EC 1.1.1.2
   NADP + Glycerol <-> H+ + NADPH + D-Glyceraldehyde  (cytosol)
   Genes: QQR07947_1 or QQR09098_1 or QQR09099_1
   KEGG R01041; MetaNetX MNXR95711

3. Xylitol:NADP+ oxidoreductase, EC 1.1.1.21, 1.1.1.139
   NADP + Xylitol <-> H+ + NADPH + Xylose  (cytosol)
   Genes: QQR09098_1
   KEGG R01431; MetaNetX MNXR105261

4. L-Arabitol:NAD+ 1-oxidoreductase, EC 1.1.1.21, 1.1.1.139
   NAD + L-Lyxitol <-> H+ + NADH + L-Arabinose  (cytosol)
   Genes: QQR09098_1
   KEGG R01758; MetaNetX MNXR107157

5. L-Arabitol:NADP+ 1-oxidoreductase, EC 1.1.1.21, 1.1.1.139
   NADP + L-Lyxitol <-> H+ + NADPH + L-Arabinose  (cytosol)
   Genes: QQR09098_1
   KEGG R01759; MetaNetX MNXR107158

6. D-Glucitol:NADP+ 1-oxidoreductase, EC 1.1.1.21, 1.1.1.139
   NADP + Sorbitol <-> H+ + D-Glucose + NADPH  (cytosol)
   Genes: QQR09098_1

7. L-arabinitol:NAD+ 4-oxidoreductase (L-xylulose-forming), EC 1.1.1.12
   NAD + L-Lyxitol <-> H+ + NADH + L-Lyxulose  (cytosol)
   Genes: QQR08643_1
   MetaNetX MNXR95187

8. Propane-1,2-diol:NAD+ 1-oxidoreductase, EC 1.1.1.21, 1.1.1.139
   NADP + 1,2-Propanediol <-> H+ + NADPH + Lactaldehyde  (cytosol)
   Genes: QQR09098_1
   KEGG R02259, R02577; MetaNetX MNXR107414

9. Lactaldehyde:NAD+ 1-oxidoreductase, EC 1.1.1.21, 1.1.1.139
   NAD + Lactaldehyde <-> H+ + NADH + 2-Oxopropanal  (cytosol)
   Genes: QQR09098_1
   KEGG R02531, R10715; MetaNetX MNXR95715

10. (R)-Lactaldehyde:NAD+ oxidoreductase, EC 1.1.1.78
   NAD + D-Lactaldehyde <-> H+ + NADH + 2-Oxopropanal  (cytosol)
   Genes: QQR09098_1
   KEGG R02527; MetaNetX MNXR101008

11. Lactaldehyde:NAD+ 1-oxidoreductase, EC 1.1.1.21, 1.1.1.139
   NAD + L-Lactaldehyde <-> H+ + NADH + 2-Oxopropanal  (cytosol)
   Genes: QQR09098_1

12. Alditol:NAD+ 1-oxidoreductase, EC 1.1.1.21, 1.1.1.139
   NAD + Alditol <-> H+ + NADH + Aldose  (cytosol)
   Genes: QQR09098_1
   KEGG R02819; MetaNetX MNXR107749

13. Alditol:NADP+ 1-oxidoreductase, EC 1.1.1.21, 1.1.1.139
   NADP + Alditol <-> H+ + NADPH + Aldose  (cytosol)
   Genes: QQR09098_1
   KEGG R02820; MetaNetX MNXR107750

14. galactitol:NAD+ 1-oxidoreductase, EC 1.1.1.21, 1.1.1.139
   H+ + NADH + Galactose <-> NAD + Dulcose  (cytosol)
   Genes: QQR09098_1
   KEGG R01093; MetaNetX MNXR106821

15. galactitol:NADP+ 1-oxidoreductase, EC 1.1.1.21, 1.1.1.139
   H+ + NADPH + Galactose <-> NADP + Dulcose  (cytosol)
   Genes: QQR09098_1
   KEGG R01095; MetaNetX MNXR100003

16. galactitol:NAD+ 1-oxidoreductase, EC 1.1.1.21, 1.1.1.139
   H+ + NADH + beta D-Galactose <-> NAD + Dulcose  (cytosol)
   Genes: QQR09098_1

17. galactitol:NAD+ 1-oxidoreductase, EC 1.1.1.21, 1.1.1.139
   H+ + NADH + alpha-D-Galactose <-> NAD + Dulcose  (cytosol)
   Genes: QQR09098_1

18. galactitol:NADP+ 1-oxidoreductase, EC 1.1.1.21, 1.1.1.139
   H+ + NADPH + beta D-Galactose <-> NADP + Dulcose  (cytosol)
   Genes: QQR09098_1

19. galactitol:NADP+ 1-oxidoreductase, EC 1.1.1.21, 1.1.1.139
   H+ + NADPH + alpha-D-Galactose <-> NADP + Dulcose  (cytosol)
   Genes: QQR09098_1

20. xylitol:NADP+ oxidoreductase, EC 1.1.1.21, 1.1.1.139
   NADP + Xylitol <-> H+ + NADPH + alpha-D-Xylose  (cytosol)
   Genes: QQR09098_1

21. xylitol:NADP+ oxidoreductase, EC 1.1.1.21, 1.1.1.139
   NADP + Xylitol <-> H+ + NADPH + beta-D-Xylose  (cytosol)
   Genes: QQR09098_1

22. L-Arabitol:NAD+ 1-oxidoreductase, EC 1.1.1.21, 1.1.1.139
   NAD + L-Lyxitol <-> H+ + NADH + beta-L-Arabinose  (cytosol)
   Genes: QQR09098_1

23. L-Arabitol:NADP+ 1-oxidoreductase, EC 1.1.1.21, 1.1.1.139
   NADP + L-Lyxitol <-> H+ + NADPH + beta-L-Arabinose  (cytosol)
   Genes: QQR09098_1

24. L-Arabitol:NAD+ 1-oxidoreductase, EC 1.1.1.21, 1.1.1.139
   NAD + L-Lyxitol <-> H+ + NADH + alpha-L-Arabinose  (cytosol)
   Genes: QQR09098_1

25. L-Arabitol:NADP+ 1-oxidoreductase, EC 1.1.1.21, 1.1.1.139
   NADP + L-Lyxitol <-> H+ + NADPH + alpha-L-Arabinose  (cytosol)
   Genes: QQR09098_1

26. Propane-1,2-diol:NAD+ 1-oxidoreductase, EC 1.1.1.21, 1.1.1.139
   NADP + (2S)-propane-1,2-diol <-> H+ + NADPH + L-Lactaldehyde  (cytosol)
   Genes: QQR09098_1

27. Propane-1,2-diol:NAD+ 1-oxidoreductase, EC 1.1.1.21, 1.1.1.139
   NADP + (R)-1,2-Propanediol <-> H+ + NADPH + D-Lactaldehyde  (cytosol)
   Genes: QQR09098_1

Genes: QQR09098_1, QQR07947_1, QQR09099_1, QQR08643_1